Cardiolipin Biosynthesis CL(i-12:0/17:0/a-17:0/25:0) (SMP0665243)

Organism: Rattus norvegicus
Category: Metabolite Pathway / Metabolic
Propagated by homology from SMP0224734

Description
Cardiolipin (CL) is an important component of the inner mitochondrial membrane where it constitutes about 20% of the total lipid composition. It is essential for the optimal function of numerous enzymes that are involved in mitochondrial energy metabolism (Wikipedia). Cardiolipin biosynthesis occurs mainly in the mitochondria, but there also exists an alternative synthesis route for CDP-diacylglycerol that takes place in the endoplasmic reticulum. This second route may supplement this pathway. All membrane-localized enzymes are coloured dark green in the image. First, dihydroxyacetone phosphate (or glycerone phosphate) from glycolysis is used by the cytosolic enzyme glycerol-3-phosphate dehydrogenase [NAD(+)] to synthesize sn-glycerol 3-phosphate. Second, the mitochondrial outer membrane enzyme glycerol-3-phosphate acyltransferase esterifies an acyl-group to the sn-1 position of sn-glycerol 3-phosphate to form 1-acyl-sn-glycerol 3-phosphate (lysophosphatidic acid or LPA). Third, the enzyme 1-acyl-sn-glycerol-3-phosphate acyltransferase converts LPA into phosphatidic acid (PA or 1,2-diacyl-sn-glycerol 3-phosphate) by esterifying an acyl-group to the sn-2 position of the glycerol backbone. PA is then transferred to the inner mitochondrial membrane to continue cardiolipin synthesis. Fourth, magnesium-dependent phosphatidate cytidylyltransferase catalyzes the conversion of PA into CDP-diacylglycerol. Fifth, CDP-diacylglycerol--glycerol-3-phosphate 3-phosphatidyltransferase synthesizes phosphatidylglycerophosphate (PGP). Sixth, phosphatidylglycerophosphatase and protein-tyrosine phosphatase dephosphorylates PGP to form phosphatidylglycerol (PG). Last, cardiolipin synthase catalyzes the synthesis of cardiolipin by transferring a phosphatidyl group from a second CDP-diacylglycerol to PG. It requires a divalent metal cation cofactor.

References
PMID 15057822, PMID 22673903, PMID 15489334, PMID 15632090